One subsystem of Prokaryote_Universal (emmamglass/reconstructor), a genome-scale metabolic model of an organism or community that the file does not name: 3 reactions.
The model file names no subsystems; reactions are grouped by the subsystem or pathway that their identifiers have in BiGG, VMH, KEGG or MetaCyc, so a group may be only a fragment of its pathway.

reaction | equation | compartment | EC | gene rule | PMID
rxn42241_c | 3,5,7-Trioxododecanoyl-CoA <=> CoA + HTAL | cytosol | - | - | -
rxn43626_c | 3,5-dioxodecanoyl-CoA <=> CoA + 4-hydroxy-6-pentyl-2-pyran-2-one | cytosol | - | - | -
rxn48204_c | 3,5,7-Trioxododecanoyl-CoA => CoA + CO2 + 3,5-dihydroxyamylbenzene | cytosol | - | - | -

Subsystem: olivetol biosynthesis